One subsystem of Path2Models BMID000000140312, a genome-scale metabolic model of Brachyspira hyodysenteriae (strain ATCC 49526 / WA1): 1 reaction and 1 gene.
The model assigns no subsystems; reactions are grouped by the KEGG pathway of their KEGG reaction, so a group may be only a fragment of its pathway. Arrows are two-way because the pipeline did not curate directions.

- H(+) + NADH(2-) + 3-oxoadipyl-CoA(5-) <-> 3-hydroxyadipyl-CoA + NAD(+) in the intracellular. (S)-3-hydroxyacyl-CoA:NAD+ oxidoreductase (EC 1.1.1.157, 1.1.1.35), encoded by BHWA1_00112.

Subsystem: Caprolactam degradation